Exopolysaccharide biosynthesis - Sphingomonas sp. MS122
KEGG pathway spms00543
Organism: Sphingomonas sp. MS122 (Prokaryotes > Bacteria > Alphaproteobacteria > Sphingomonas)
Genes are placed on KEGG's reference pathway by orthology. The organism may not use every step.
Only part of this genome's gene assignments is listed here.
Class: Metabolism > Glycan biosynthesis and metabolism

## Genes
epsC (ACO227_15320): serine O-acetyltransferase [K00640; EC 2.3.1.30]
